Carnobacterium_maltaromaticum_A42_bc86_testmultiplegenomes (TheMEMOLab/SalmonMicrobialGenomeAtlas_SMGA): Vitamin B6 metabolism
Organism: Carnobacterium maltaromaticum
7 reactions and 10 genes.
The model file names no subsystems; reactions are grouped by the subsystem or pathway that their identifiers have in BiGG, VMH, KEGG or MetaCyc, so a group may be only a fragment of its pathway.

- ATP + Pyridoxine => ADP + H+ + Pyridoxine 5'-phosphate in the cytosol. ATP pyridoxine 5 phosphotransferase (EC 2.7.1.-, 2.7.1.35), encoded by Carnobacterium_maltaromaticum_A42_bc86__testmultiplegenomes.RAST.CDS.990 or Carnobacterium_maltaromaticum_A42_bc86__testmultiplegenomes.RAST.CDS.989.
- ATP + Pyridoxamine => ADP + H+ + Pyridoxamine 5'-phosphate in the cytosol. ATP pyridoxal 5 phosphotransferase (EC 2.7.1.35), encoded by (Carnobacterium_maltaromaticum_A42_bc86__testmultiplegenomes.RAST.CDS.989 or Carnobacterium_maltaromaticum_A42_bc86__testmultiplegenomes.RAST.CDS.990) or (Carnobacterium_maltaromaticum_A42_bc86__testmultiplegenomes.RAST.CDS.759 or Carnobacterium_maltaromaticum_A42_bc86__testmultiplegenomes.RAST.CDS.758).
- 2-Oxoglutarate + O-Phospho-4-hydroxy-L-threonine <=> L-Glutamate + 2-Oxo-3-hydroxy-4-phosphobutanoate in the cytosol. O Phospho 4 hydroxy L threonine 2 oxoglutarate aminotransferase (EC 2.6.1.52), encoded by Carnobacterium_maltaromaticum_A42_bc86__testmultiplegenomes.RAST.CDS.1147 or Carnobacterium_maltaromaticum_A42_bc86__testmultiplegenomes.RAST.CDS.1146.
- H2O + O-Phospho-4-hydroxy-L-threonine => Phosphate + 4-Hydroxy-L-threonine in the cytosol. O Phospho 4 hydroxy L threonine phospho lyase adding water (EC 4.2.3.1), encoded by Carnobacterium_maltaromaticum_A42_bc86__testmultiplegenomes.RAST.CDS.366.
- L-Glutamine + Glyceraldehyde 3-phosphate + D-Ribulose 5-phosphate => 3 H2O + Phosphate + H+ + Pyridoxal 5'-phosphate + L-Glutamate in the cytosol. Pyridoxal 5 phosphate synthase, encoded by Carnobacterium_maltaromaticum_A42_bc86__testmultiplegenomes.RAST.CDS.2828 or Carnobacterium_maltaromaticum_A42_bc86__testmultiplegenomes.RAST.CDS.2827.
- H2O + Pyridoxal 5'-phosphate => Phosphate + Pyridoxal in the cytosol. pyridoxal 5 phosphate phosphohydrolase (EC 3.1.3.74), encoded by Carnobacterium_maltaromaticum_A42_bc86__testmultiplegenomes.RAST.CDS.1674.
- ATP + Pyridoxal => ADP + H+ + Pyridoxal 5'-phosphate in the cytosol. ATP pyridoxal 5 phosphotransferase (EC 2.7.1.35), encoded by (Carnobacterium_maltaromaticum_A42_bc86__testmultiplegenomes.RAST.CDS.989 or Carnobacterium_maltaromaticum_A42_bc86__testmultiplegenomes.RAST.CDS.990) or (Carnobacterium_maltaromaticum_A42_bc86__testmultiplegenomes.RAST.CDS.759 or Carnobacterium_maltaromaticum_A42_bc86__testmultiplegenomes.RAST.CDS.758).

Genes: Carnobacterium_maltaromaticum_A42_bc86__testmultiplegenomes.RAST.CDS.1674, Carnobacterium_maltaromaticum_A42_bc86__testmultiplegenomes.RAST.CDS.989, Carnobacterium_maltaromaticum_A42_bc86__testmultiplegenomes.RAST.CDS.990, Carnobacterium_maltaromaticum_A42_bc86__testmultiplegenomes.RAST.CDS.759, Carnobacterium_maltaromaticum_A42_bc86__testmultiplegenomes.RAST.CDS.758, Carnobacterium_maltaromaticum_A42_bc86__testmultiplegenomes.RAST.CDS.1147, Carnobacterium_maltaromaticum_A42_bc86__testmultiplegenomes.RAST.CDS.1146, Carnobacterium_maltaromaticum_A42_bc86__testmultiplegenomes.RAST.CDS.366, Carnobacterium_maltaromaticum_A42_bc86__testmultiplegenomes.RAST.CDS.2828, Carnobacterium_maltaromaticum_A42_bc86__testmultiplegenomes.RAST.CDS.2827